A KEGG organism pathway
Organism: Candidatus Methylomirabilis oxygeniifera (Prokaryotes > Bacteria > Bacteria incertae sedis > Methylomirabilis)
Projected from a reference pathway through KEGG orthologs, so not all of it need apply to this organism.

## Reaction sequence 1
1) IMP => Xanthosine 5'-phosphate. IMP + NAD+ + H2O <=> Xanthosine 5'-phosphate + NADH + H+ (R01130, EC 1.1.1.205). Catalysed by IMP dehydrogenase: guaB (DAMO_2848).
2) Xanthosine 5'-phosphate => GMP. ATP + Xanthosine 5'-phosphate + Ammonia <=> AMP + Diphosphate + GMP (R01230, EC 6.3.5.2). Catalysed by GMP synthase (glutamine-hydrolysing): guaA (DAMO_2850). Alternatively: ATP + Xanthosine 5'-phosphate + L-Glutamine + H2O <=> AMP + Diphosphate + GMP + L-Glutamate (R01231, EC 6.3.5.2). Catalysed by GMP synthase (glutamine-hydrolysing): guaA.
3) GMP <=> GDP. ATP + GMP <=> ADP + GDP (R00332, EC 2.7.4.8). Catalysed by guanylate kinase: gmk (DAMO_2578).
4) GDP <=> GTP. ATP + GDP <=> ADP + GTP (R00330, EC 2.7.4.6). Catalysed by nucleoside-diphosphate kinase: ndk (DAMO_1441).

## Reaction sequence 2
1) UMP <=> UDP. ATP + UMP <=> ADP + UDP (R00158, EC 2.7.4.22). Catalysed by uridylate kinase: pyrH (DAMO_0673).
2) UDP <=> UTP. ATP + UDP <=> ADP + UTP (R00156, EC 2.7.4.6). Catalysed by nucleoside-diphosphate kinase: ndk.
3) UTP => CTP. ATP + UTP + Ammonia <=> ADP + Orthophosphate + CTP (R00571, EC 6.3.4.2). Catalysed by CTP synthase: pyrG (DAMO_0268). Alternatively: ATP + UTP + L-Glutamine + H2O <=> ADP + Orthophosphate + CTP + L-Glutamate (R00573, EC 6.3.4.2). Catalysed by CTP synthase: pyrG.
4) CTP <=> CDP. ATP + CDP <=> ADP + CTP (R00570, EC 2.7.4.6). Catalysed by nucleoside-diphosphate kinase: ndk.

## Reaction sequence 3
1) IMP => N6-(1,2-Dicarboxyethyl)-AMP. GTP + IMP + L-Aspartate <=> GDP + Orthophosphate + N6-(1,2-Dicarboxyethyl)-AMP (R01135, EC 6.3.4.4). Catalysed by adenylosuccinate synthase: purA (DAMO_3102).
2) N6-(1,2-Dicarboxyethyl)-AMP => AMP. N6-(1,2-Dicarboxyethyl)-AMP <=> Fumarate + AMP (R01083, EC 4.3.2.2). Catalysed by adenylosuccinate lyase: purB (DAMO_0583).
3) AMP <=> ADP. ATP + AMP <=> 2 ADP (R00127, EC 2.7.4.3). Catalysed by adenylate kinase: adk (DAMO_0560).
4) ADP <=> ATP. ATP + NDP <=> ADP + Nucleoside triphosphate (R00331, EC 2.7.4.6). Catalysed by nucleoside-diphosphate kinase: ndk.

## Reaction sequence 4
1) ADP => dADP. dADP + Thioredoxin disulfide + H2O <=> Thioredoxin + ADP (R02017, EC 1.17.4.1). Catalysed by ribonucleoside-diphosphate reductase alpha chain: DAMO_1179.
2) dADP <=> dATP. ATP + dADP <=> ADP + dATP (R01137, EC 2.7.4.6). Catalysed by nucleoside-diphosphate kinase: ndk.
3) New starting compound: GDP => dGDP. dGDP + Thioredoxin disulfide + H2O <=> GDP + Thioredoxin (R02019, EC 1.17.4.1). Catalysed by ribonucleoside-diphosphate reductase alpha chain: DAMO_1179.
4) dGDP <=> dGTP. ATP + dGDP <=> ADP + dGTP (R01857, EC 2.7.4.6). Catalysed by nucleoside-diphosphate kinase: ndk.
5) New starting compound: CDP => dCDP. dCDP + Thioredoxin disulfide + H2O <=> Thioredoxin + CDP (R02024, EC 1.17.4.1). Catalysed by ribonucleoside-diphosphate reductase alpha chain: DAMO_1179.
6) dCDP <=> dCTP. ATP + dCDP <=> ADP + dCTP (R02326, EC 2.7.4.6). Catalysed by nucleoside-diphosphate kinase: ndk.
7) New starting compound: UDP <=> dUDP. dUDP + Thioredoxin disulfide + H2O <=> Thioredoxin + UDP (R02018, EC 1.17.4.1). Catalysed by ribonucleoside-diphosphate reductase alpha chain: DAMO_1179.
8) dUDP <=> dUTP. ATP + dUDP <=> ADP + dUTP (R02331, EC 2.7.4.6). Catalysed by nucleoside-diphosphate kinase: ndk.

## Reaction sequence 5 (genes listed for only part of it)
1) UDP <=> dUDP. Reaction R02018 (DAMO_1179), as in step 7 of reaction sequence 4.
2) dUDP <=> dUTP. Reaction R02331 (ndk), as in step 8 of reaction sequence 4.
3) dUTP => dUMP. Reaction R02100. No gene is listed for this step.
4) dUMP => dTMP. 5,10-Methylenetetrahydrofolate + dUMP + NADPH + H+ <=> Tetrahydrofolate + dTMP + NADP+ (R06613, EC 2.1.1.148). Catalysed by thymidylate synthase (FAD): DAMO_1621.
5) dTMP => dTDP. ATP + dTMP <=> ADP + dTDP (R02094, EC 2.7.4.9). Catalysed by dTMP kinase: tmk (DAMO_1156).
6) dTDP <=> dTTP. ATP + dTDP <=> ADP + dTTP (R02093, EC 2.7.4.6). Catalysed by nucleoside-diphosphate kinase: ndk.

## Reaction sequence 6 (genes listed for only part of it)
1) AMP => IMP. Reaction R00181. No gene is listed for this step.
2) IMP => Inosine. IMP + H2O <=> Inosine + Orthophosphate (R01126, EC 3.1.3.5). Catalysed by 5'/3'-nucleotidase: surE (DAMO_1380).
3) From the substrate of step 1: AMP => Adenosine. AMP + H2O <=> Adenosine + Orthophosphate (R00183, EC 3.1.3.5). Catalysed by 5'/3'-nucleotidase: surE.
4) Adenosine => Inosine. Adenosine + H2O <=> Inosine + Ammonia (R01560, EC 3.5.4.4). Catalysed by purine-nucleoside/S-methyl-5'-thioadenosine phosphorylase / adenosine deaminase: DAMO_3021.
5) Inosine <=> Hypoxanthine. Inosine + Orthophosphate <=> Hypoxanthine + alpha-D-Ribose 1-phosphate (R01863, EC 2.4.2.1). Catalysed by purine-nucleoside/S-methyl-5'-thioadenosine phosphorylase / adenosine deaminase: DAMO_3021.
6) Hypoxanthine => Xanthine. Reaction R01768 or R01769. No gene is listed for this step.
7) Xanthine => Urate. Reaction R02103 or R02107. No gene is listed for this step.

## Reaction sequence 7 (genes listed for only part of it)
1) GMP => Guanosine. GMP + H2O <=> Guanosine + Orthophosphate (R01227, EC 3.1.3.5). Catalysed by 5'/3'-nucleotidase: surE.
2) Guanosine <=> Guanine. Guanosine + Orthophosphate <=> Guanine + alpha-D-Ribose 1-phosphate (R02147, EC 2.4.2.1). Catalysed by purine-nucleoside/S-methyl-5'-thioadenosine phosphorylase / adenosine deaminase: DAMO_3021.
3) Guanine => Xanthine. Guanine + H2O <=> Xanthine + Ammonia (R01676, EC 3.5.4.3). Catalysed by guanine deaminase: DAMO_2637.
4) Xanthine => Urate. Reaction R02103 or R02107. No gene is listed for this step.

## Further reactions
- Adenine <=> AMP. AMP + Diphosphate <=> Adenine + 5-Phospho-alpha-D-ribose 1-diphosphate (R00190, EC 2.4.2.7). Catalysed by adenine phosphoribosyltransferase: apt (DAMO_1377).
- Adenine => Hypoxanthine. Adenine + H2O <=> Hypoxanthine + Ammonia (R01244, EC 3.5.4.2). Catalysed by adenine deaminase: add (DAMO_3027).
- Hypoxanthine => IMP. IMP + Diphosphate <=> Hypoxanthine + 5-Phospho-alpha-D-ribose 1-diphosphate (R01132, EC 2.4.2.8). Catalysed by hypoxanthine phosphoribosyltransferase: hpt (DAMO_1386), hprT (DAMO_2814).
- dGMP => Deoxyguanosine. dGMP + H2O <=> Deoxyguanosine + Orthophosphate (R01968, EC 3.1.3.5). Catalysed by 5'/3'-nucleotidase: surE.
- Guanine => GMP. GMP + Diphosphate <=> Guanine + 5-Phospho-alpha-D-ribose 1-diphosphate (R01229, EC 2.4.2.8). Catalysed by hypoxanthine phosphoribosyltransferase: hpt, hprT.
- dGMP <=> dGDP. ATP + dGMP <=> ADP + dGDP (R02090, EC 2.7.4.8). Catalysed by guanylate kinase: gmk.
- Cytosine => Uracil. Cytosine + H2O <=> Uracil + Ammonia (R00974, EC 3.5.4.1). Catalysed by cytosine/creatinine deaminase: FCA (DAMO_3144).
- Uracil => UMP. UMP + Diphosphate <=> Uracil + 5-Phospho-alpha-D-ribose 1-diphosphate (R00966, EC 2.4.2.9). Catalysed by pyrimidine operon attenuation protein / uracil phosphoribosyltransferase: pyrR (DAMO_2137).
- UMP => Uridine. UMP + H2O <=> Uridine + Orthophosphate (R00963, EC 3.1.3.5). Catalysed by 5'/3'-nucleotidase: surE.
- CMP => Cytidine. CMP + H2O <=> Cytidine + Orthophosphate (R00511, EC 3.1.3.5). Catalysed by 5'/3'-nucleotidase: surE.
- CMP <=> CDP. ATP + CMP <=> ADP + CDP (R00512, EC 2.7.4.25). Catalysed by CMP/dCMP kinase: cmk (DAMO_1368).
- dUMP => dUDP. ATP + dUMP <=> ADP + dUDP (R02098, EC 2.7.4.9). Catalysed by dTMP kinase: tmk.
- dUMP => Deoxyuridine. dUMP + H2O <=> Deoxyuridine + Orthophosphate (R02102, EC 3.1.3.5). Catalysed by 5'/3'-nucleotidase: surE.
- dCMP => Deoxycytidine. dCMP + H2O <=> Deoxycytidine + Orthophosphate (R01664, EC 3.1.3.5). Catalysed by 5'/3'-nucleotidase: surE.
- dCMP <=> dCDP. ATP + dCMP <=> ADP + dCDP (R01665, EC 2.7.4.25). Catalysed by CMP/dCMP kinase: cmk.
- dCTP => dUTP. dCTP + H2O <=> dUTP + Ammonia (R02325, EC 3.5.4.13). Catalysed by dCTP deaminase: dcd (DAMO_1182).
- dTMP => Thymidine. dTMP + H2O <=> Thymidine + Orthophosphate (R01569, EC 3.1.3.5). Catalysed by 5'/3'-nucleotidase: surE.
- dTTP => dTMP. dTTP + H2O <=> dTMP + Diphosphate (R11323, EC 3.6.1.9, 3.6.1.-). Catalysed by nucleoside triphosphate diphosphatase: DAMO_0447; nucleoside triphosphate pyrophosphatase: yhdE (DAMO_1083).
- Adenosine <=> Adenine. Adenosine + Orthophosphate <=> Adenine + alpha-D-Ribose 1-phosphate (R01561, EC 2.4.2.1). Catalysed by purine-nucleoside/S-methyl-5'-thioadenosine phosphorylase / adenosine deaminase: DAMO_3021.
- Xanthine => Xanthosine 5'-phosphate. Xanthosine 5'-phosphate + Diphosphate <=> Xanthine + 5-Phospho-alpha-D-ribose 1-diphosphate (R02142, EC 2.4.2.8). Catalysed by hypoxanthine phosphoribosyltransferase: hpt, hprT.
- Xanthosine 5'-phosphate => Xanthosine. Xanthosine 5'-phosphate + H2O <=> Xanthosine + Orthophosphate (R02719, EC 3.1.3.5). Catalysed by 5'/3'-nucleotidase: surE.
- ATP => AMP. ATP + H2O <=> AMP + Diphosphate (R00087, EC 3.6.1.9). Catalysed by nucleoside triphosphate diphosphatase: DAMO_0447.
- GTP => GMP. GTP + H2O <=> GMP + Diphosphate (R00426, EC 3.6.1.9). Catalysed by nucleoside triphosphate diphosphatase: DAMO_0447.
- UTP => UMP. UTP + H2O <=> UMP + Diphosphate (R00662, EC 3.6.1.9, 3.6.1.-). Catalysed by nucleoside triphosphate diphosphatase: DAMO_0447; nucleoside triphosphate pyrophosphatase: yhdE.
- CTP => CMP. CTP + H2O <=> CMP + Diphosphate (R00515, EC 3.6.1.9, 3.6.1.-). Catalysed by nucleoside triphosphate diphosphatase: DAMO_0447; nucleoside triphosphate pyrophosphatase: yhdE.
- XTP => Xanthosine 5'-phosphate. XTP + H2O <=> Xanthosine 5'-phosphate + Diphosphate (R02720, EC 3.6.1.66). Catalysed by XTP/dITP diphosphohydrolase: DAMO_1833.
- dIDP <=> dITP. ATP + dIDP <=> ADP + dITP (R03530, EC 2.7.4.6). Catalysed by nucleoside-diphosphate kinase: ndk.
- dITP => 2'-Deoxyinosine 5'-phosphate. dITP + H2O <=> 2'-Deoxyinosine 5'-phosphate + Diphosphate (R03531, EC 3.6.1.66). Catalysed by XTP/dITP diphosphohydrolase: DAMO_1833.
- 2'-Deoxyinosine 5'-phosphate => Deoxyinosine. 2'-Deoxyinosine 5'-phosphate + H2O <=> Deoxyinosine + Orthophosphate (R12958, EC 3.1.3.5). Catalysed by 5'/3'-nucleotidase: surE.
- IDP <=> ITP. ATP + IDP <=> ADP + ITP (R00722, EC 2.7.4.6). Catalysed by nucleoside-diphosphate kinase: ndk.
- dAMP <=> dADP. ATP + dAMP <=> ADP + dADP (R01547, EC 2.7.4.3). Catalysed by adenylate kinase: adk.
- dAMP => Deoxyadenosine. dAMP + H2O <=> Deoxyadenosine + Orthophosphate (R02088, EC 3.1.3.5). Catalysed by 5'/3'-nucleotidase: surE.

Name of this pathway: Nucleotide metabolism - Candidatus Methylomirabilis oxygeniifera
KEGG pathway mox01232
Class: Pathway map

## Modules complete in this genome
- Adenine ribonucleotide biosynthesis, IMP => ADP,ATP (M00049)
- Guanine ribonucleotide biosynthesis, IMP => GDP,GTP (M00050)
- Pyrimidine ribonucleotide biosynthesis, UMP => UDP/UTP,CDP/CTP (M00052)
